Shewanella_baltica_S32_bc27_testmultiplegenomes (TheMEMOLab/SalmonMicrobialGenomeAtlas_SMGA): Glycine, serine and threonine metabolism
Organism: Shewanella baltica
26 reactions and 32 genes.
The model file names no subsystems; reactions are grouped by the subsystem or pathway that their identifiers have in BiGG, VMH, KEGG or MetaCyc, so a group may be only a fragment of its pathway.

1. ATP L aspartate 4 phosphotransferase (R_rxn00337), EC 2.7.2.4
   ATP + L-Aspartate ⇌ ADP + 4-Phospho-L-aspartate  (cytosol)
   Genes: Shewanella_baltica_S32_bc27__testmultiplegenomes.RAST.CDS.644 or Shewanella_baltica_S32_bc27__testmultiplegenomes.RAST.CDS.3301 or Shewanella_baltica_S32_bc27__testmultiplegenomes.RAST.CDS.3308 or Shewanella_baltica_S32_bc27__testmultiplegenomes.RAST.CDS.3875

2. L Aspartate 4 semialdehyde NADP plus oxidoreductase phosphorylating (R_rxn01643), EC 1.2.1.11
   H+ + NADPH + 4-Phospho-L-aspartate → Phosphate + NADP+ + L-Aspartate 4-semialdehyde  (cytosol)
   Genes: Shewanella_baltica_S32_bc27__testmultiplegenomes.RAST.CDS.2867

3. L Homoserine NAD plus oxidoreductase (R_rxn01301), EC 1.1.1.3
   NAD+ + L-Homoserine ⇌ H+ + NADH + L-Aspartate 4-semialdehyde  (cytosol)
   Genes: Shewanella_baltica_S32_bc27__testmultiplegenomes.RAST.CDS.3875 or Shewanella_baltica_S32_bc27__testmultiplegenomes.RAST.CDS.3301

4. L homoserine NADP plus oxidoreductase (R_rxn01302), EC 1.1.1.3
   NADP+ + L-Homoserine ⇌ H+ + NADPH + L-Aspartate 4-semialdehyde  (cytosol)
   Genes: Shewanella_baltica_S32_bc27__testmultiplegenomes.RAST.CDS.3301 or Shewanella_baltica_S32_bc27__testmultiplegenomes.RAST.CDS.3875

5. O phospho L serine phosphohydrolase (R_rxn00420), EC 3.1.3.3
   H2O + O-Phospho-L-serine → Phosphate + L-Serine  (cytosol)
   Genes: Shewanella_baltica_S32_bc27__testmultiplegenomes.RAST.CDS.3410

6. L serine ammonia lyase (R_rxn00165), EC 4.2.1.13, 4.3.1.17, 4.3.1.19
   L-Serine → Ammonium + Pyruvate  (cytosol)
   Genes: (Shewanella_baltica_S32_bc27__testmultiplegenomes.RAST.CDS.2511 and Shewanella_baltica_S32_bc27__testmultiplegenomes.RAST.CDS.2511) or Shewanella_baltica_S32_bc27__testmultiplegenomes.RAST.CDS.4106

7. L Serine pyruvate aminotransferase (R_rxn00422), EC 2.6.1.51
   Pyruvate + L-Serine ⇌ L-Alanine + Hydroxypyruvate  (cytosol)
   Genes: Shewanella_baltica_S32_bc27__testmultiplegenomes.RAST.CDS.4105

8. 5 10 Methylenetetrahydrofolate glycine hydroxymethyltransferase (R_rxn00692), EC 2.1.2.1
   H2O + Glycine + 5,10-Methylenetetrahydrofolate ⇌ L-Serine + 5,6,7,8-Tetrahydrofolate  (cytosol)
   Genes: Shewanella_baltica_S32_bc27__testmultiplegenomes.RAST.CDS.3349

9. L serine hydro lyase adding 1 C indol 3 ylglycerol 3 phosphate L tryptophan and glyceraldehyde 3 phosphate forming (R_rxn01964), EC 4.2.1.20
   L-Serine + C'-(3-Indolyl)-glycerol 3-phosphate → H2O + L-Tryptophan + Glyceraldehyde 3-phosphate  (cytosol)
   Genes: Shewanella_baltica_S32_bc27__testmultiplegenomes.RAST.CDS.2828 and Shewanella_baltica_S32_bc27__testmultiplegenomes.RAST.CDS.2829

10. S aminomethyldihydrolipoylprotein 6S tetrahydrofolate aminomethyltransferase ammonia forming (R_rxn06600), EC 2.1.2.10
   5,6,7,8-Tetrahydrofolate + S Aminomethyldihydrolipoylprotein → Ammonium + 5,10-Methylenetetrahydrofolate + Dihydrolipolprotein  (cytosol)
   Genes: Shewanella_baltica_S32_bc27__testmultiplegenomes.RAST.CDS.687 and Shewanella_baltica_S32_bc27__testmultiplegenomes.RAST.CDS.686

11. dihydrolipoylprotein NAD plus oxidoreductase (R_rxn06493), EC 1.8.1.4
   NAD+ + Dihydrolipolprotein ⇌ H+ + NADH + Lipoylprotein  (cytosol)
   Genes: Shewanella_baltica_S32_bc27__testmultiplegenomes.RAST.CDS.4023

12. glycine lipoylprotein oxidoreductase decarboxylating and acceptor aminomethylating (R_rxn06377), EC 1.4.4.2
   H+ + Glycine + Lipoylprotein → CO2 + S Aminomethyldihydrolipoylprotein  (cytosol)
   Genes: Shewanella_baltica_S32_bc27__testmultiplegenomes.RAST.CDS.688

13. ATP R glycerate 3 phosphotransferase (R_rxn01102), EC 2.7.1.31
   ATP + glyc_R → H+ + ADP + 3-Phospho-D-glycerate  (cytosol)
   Genes: Shewanella_baltica_S32_bc27__testmultiplegenomes.RAST.CDS.1604

14. 3 Phospho D glycerate NAD plus 2 oxidoreductase (R_rxn01101), EC 1.1.1.95
   NAD+ + 3-Phospho-D-glycerate ⇌ H+ + NADH + 3-Phosphohydroxypyruvate  (cytosol)
   Genes: Shewanella_baltica_S32_bc27__testmultiplegenomes.RAST.CDS.819 or Shewanella_baltica_S32_bc27__testmultiplegenomes.RAST.CDS.1052 or Shewanella_baltica_S32_bc27__testmultiplegenomes.RAST.CDS.575

15. 3 Phosphoserine 2 oxoglutarate aminotransferase (R_rxn02914), EC 2.6.1.52
   2-Oxoglutarate + O-Phospho-L-serine ⇌ L-Glutamate + 3-Phosphohydroxypyruvate  (cytosol)
   Genes: Shewanella_baltica_S32_bc27__testmultiplegenomes.RAST.CDS.2381

16. ATP L homoserine O phosphotransferase (R_rxn01300), EC 2.7.1.39
   ATP + L-Homoserine → H+ + ADP + O-Phospho-L-homoserine  (cytosol)
   Genes: Shewanella_baltica_S32_bc27__testmultiplegenomes.RAST.CDS.3300

17. O phospho L homoserine phosphate lyase adding waterL threonine forming (R_rxn01069), EC 4.2.3.1, 4.2.99.2
   H2O + O-Phospho-L-homoserine → Phosphate + L-Threonine  (cytosol)
   Genes: Shewanella_baltica_S32_bc27__testmultiplegenomes.RAST.CDS.3299

18. L threonine ammonia lyase 2 oxobutanoate forming (R_rxn00737), EC 4.3.1.19
   L-Threonine → Ammonium + 2-Oxobutanoate  (cytosol)
   Genes: Shewanella_baltica_S32_bc27__testmultiplegenomes.RAST.CDS.4106

19. L threonine NAD plus oxidoreductase (R_rxn01068), EC 1.1.1.103
   NAD+ + L-Threonine ⇌ H+ + NADH + L-2-Amino-3-oxobutanoate  (cytosol)
   Genes: Shewanella_baltica_S32_bc27__testmultiplegenomes.RAST.CDS.4446

20. aminoacetone oxygen oxidoreductasedeaminating (R_rxn01833), EC 1.4.3.21, 1.4.3.4
   H2O + O2 + Aminoacetone → Ammonium + Hydrogen peroxide + Methylglyoxal  (cytosol)
   Genes: Shewanella_baltica_S32_bc27__testmultiplegenomes.RAST.CDS.1325

21. L Allothreonine acetaldehyde lyase (R_rxn04142), EC 4.1.2.48, 4.1.2.49, 4.1.2.5
   L-Allo-threonine ⇌ Acetaldehyde + Glycine  (cytosol)
   Genes: Shewanella_baltica_S32_bc27__testmultiplegenomes.RAST.CDS.1369

22. L threonine acetaldehyde lyase glycine forming (R_rxn00541), EC 4.1.2.5
   Acetaldehyde + Glycine → L-Threonine  (cytosol)
   Genes: Shewanella_baltica_S32_bc27__testmultiplegenomes.RAST.CDS.1369

23. Acetyl CoA glycine C acetyltransferase (R_rxn00274), EC 2.3.1.29
   Acetyl-CoA + Glycine → CoA + L-2-Amino-3-oxobutanoate  (cytosol)
   Genes: Shewanella_baltica_S32_bc27__testmultiplegenomes.RAST.CDS.4445

24. R08557 (R_rxn10770), EC 1.1.1.1
   NAD+ + Choline ⇌ H+ + NADH + Betaine aldehyde  (cytosol)
   Genes: Shewanella_baltica_S32_bc27__testmultiplegenomes.RAST.CDS.3250 or (Shewanella_baltica_S32_bc27__testmultiplegenomes.RAST.CDS.1956 or Shewanella_baltica_S32_bc27__testmultiplegenomes.RAST.CDS.3254 or Shewanella_baltica_S32_bc27__testmultiplegenomes.RAST.CDS.2464)

25. p cumic alcohol NAD plus oxidoreductase (R_rxn01867), EC 1.2.1.8
   H2O + NAD+ + Betaine aldehyde → 2 H+ + NADH + Glycine betaine  (cytosol)
   Genes: Shewanella_baltica_S32_bc27__testmultiplegenomes.RAST.CDS.3251

26. p Cumic alcohol NADP plus oxidoreductase (R_rxn01868), EC 1.2.1.8
   H2O + NADP+ + Betaine aldehyde → 2 H+ + NADPH + Glycine betaine  (cytosol)
   Genes: Shewanella_baltica_S32_bc27__testmultiplegenomes.RAST.CDS.3251

Genes: Shewanella_baltica_S32_bc27__testmultiplegenomes.RAST.CDS.2511, Shewanella_baltica_S32_bc27__testmultiplegenomes.RAST.CDS.4106, Shewanella_baltica_S32_bc27__testmultiplegenomes.RAST.CDS.4445, Shewanella_baltica_S32_bc27__testmultiplegenomes.RAST.CDS.644, Shewanella_baltica_S32_bc27__testmultiplegenomes.RAST.CDS.3301, Shewanella_baltica_S32_bc27__testmultiplegenomes.RAST.CDS.3308, Shewanella_baltica_S32_bc27__testmultiplegenomes.RAST.CDS.3875, Shewanella_baltica_S32_bc27__testmultiplegenomes.RAST.CDS.3410, Shewanella_baltica_S32_bc27__testmultiplegenomes.RAST.CDS.4105, Shewanella_baltica_S32_bc27__testmultiplegenomes.RAST.CDS.1369, Shewanella_baltica_S32_bc27__testmultiplegenomes.RAST.CDS.3349, Shewanella_baltica_S32_bc27__testmultiplegenomes.RAST.CDS.4446, Shewanella_baltica_S32_bc27__testmultiplegenomes.RAST.CDS.3299, Shewanella_baltica_S32_bc27__testmultiplegenomes.RAST.CDS.819, Shewanella_baltica_S32_bc27__testmultiplegenomes.RAST.CDS.1052, Shewanella_baltica_S32_bc27__testmultiplegenomes.RAST.CDS.575, Shewanella_baltica_S32_bc27__testmultiplegenomes.RAST.CDS.1604, Shewanella_baltica_S32_bc27__testmultiplegenomes.RAST.CDS.3300, Shewanella_baltica_S32_bc27__testmultiplegenomes.RAST.CDS.2867, Shewanella_baltica_S32_bc27__testmultiplegenomes.RAST.CDS.1325, Shewanella_baltica_S32_bc27__testmultiplegenomes.RAST.CDS.3251, Shewanella_baltica_S32_bc27__testmultiplegenomes.RAST.CDS.2828, Shewanella_baltica_S32_bc27__testmultiplegenomes.RAST.CDS.2829, Shewanella_baltica_S32_bc27__testmultiplegenomes.RAST.CDS.2381, Shewanella_baltica_S32_bc27__testmultiplegenomes.RAST.CDS.688, Shewanella_baltica_S32_bc27__testmultiplegenomes.RAST.CDS.4023, Shewanella_baltica_S32_bc27__testmultiplegenomes.RAST.CDS.687, Shewanella_baltica_S32_bc27__testmultiplegenomes.RAST.CDS.686, Shewanella_baltica_S32_bc27__testmultiplegenomes.RAST.CDS.3250, Shewanella_baltica_S32_bc27__testmultiplegenomes.RAST.CDS.1956, Shewanella_baltica_S32_bc27__testmultiplegenomes.RAST.CDS.3254, Shewanella_baltica_S32_bc27__testmultiplegenomes.RAST.CDS.2464